Model Exported from COBRA Toolbox (emilpaulitz/PCM): MetaCyc:L-tryptophan biosynthesis
Organism: Arabidopsis thaliana
5 reactions and 12 genes.

- Serine + Indole => H2O, water + L-Tryptophan in the chloroplast. L-serine hydro-lyase (adding indole; L-tryptophan-forming) (EC 4.2.1.20), encoded by (TSA1 [At3g54640] and TSB2 [At4g27070]) or (TSA1 [At3g54640] and TSB1 [At5g54810]).
- Glutamine + Chorismate => Pyruvate + Glutamate + H+, proton + Anthranilate in the chloroplast. Chorismate pyruvate-lyase (amino-accepting) (EC 4.1.3.27), encoded by (AT1G24807 [At1g24807] and ASA2 [At2g29690] and AT3G55870 [At3g55870] and AT5G57890 [At5g57890]) or (AT1G24909 [At1g24909] and ASA2 [At2g29690] and AT3G55870 [At3g55870] and AT5G57890 [At5g57890]) or (ASB1 [At1g25220] and ASA2 [At2g29690] and AT3G55870 [At3g55870] and AT5G57890 [At5g57890]) or (AT1G24807 [At1g24807] and ASA2 [At2g29690] and ASA1 [At5g05730] and AT5G57890 [At5g57890]) or (AT1G24909 [At1g24909] and ASA2 [At2g29690] and ASA1 [At5g05730] and AT5G57890 [At5g57890]) or (ASB1 [At1g25220] and ASA2 [At2g29690] and ASA1 [At5g05730] and AT5G57890 [At5g57890]). GPR curated from Uniprot stating that this enzyme is aheterotetramer, and a phylogenetic tree from an MSA of allgenes from KEGG associated to this reaction to find out whichof the genes not manually curated in Uniprot is an isoform ofwhich manually curated subunit.
- 3 H+, proton + N-(5-Phospho-D-ribosyl)anthranilate => 1-(2-Carboxyphenylamino)-1-deoxy-D-ribulose 5-phosphate in the chloroplast. N-(5-Phospho-beta-D-ribosyl)anthranilate ketol-isomerase (EC 5.3.1.24), no gene assigned.
- 1-(2-Carboxyphenylamino)-1-deoxy-D-ribulose 5-phosphate => H2O, water + CO2, carbon dioxide + Indoleglycerol phosphate in the chloroplast. 1-(2-Carboxyphenylamino)-1-deoxy-D-ribulose-5-phosphate carboxy-lyase(cyclizing) (EC 4.1.1.48), encoded by HYC85_011861.
- Diphosphate, Pyrophosphate + N-(5-Phospho-D-ribosyl)anthranilate <=> Anthranilate + 5-Phosphoribosyl 1-pyrophosphate in the chloroplast. N-(5-Phospho-D-ribosyl)anthranilate:pyrophosphate phosphoribosyl-transferase (EC 2.4.2.18), encoded by HYC85_004747.

Genes: TSA1, TSB2, TSB1, AT1G24807, ASA2, AT3G55870, AT5G57890, AT1G24909, ASB1, ASA1, HYC85_004747, HYC85_011861